Reactions with no subsystem in Escherichia coli str. K-12 substr. MG1655 (part 139 of 165)
Subsystem of Merged_Matrix_Aarash_Sampling (opencobra/cobratoolbox), a genome-scale metabolic model of Escherichia coli str. K-12 substr. MG1655. It holds 21493 reactions and 207 genes.

reaction | equation | compartment | EC | gene rule | PMID
tl_term_b1262_26_rib_RF2_2 | 26 GTP C10H12N5O14P3 + 52 H2O + tl_term_b1262_26_rib_cplx2 → 26 EF-G.GDP + 26 EF-Tu.GDP + 26 RF2_mono_inact + 26 RF3_mono.GDP_inact + 26 Rrf_mono_inact + 26 b1262 [aa] + b1262_mRNA_2 + 26 GDP C10H12N5O11P2 + 78 H+ + 78 Phosphate + 26 rib_70 + 26 tyr1_tRNA | several | - | - | -
tl_term_b1263_15_rib1 | 15 RF1_mono + 15 RF3_mono.GDP + 15 Rrf_mono + rib_70_elo2_b1263_15_cplx ⇌ tl_term_b1263_15_rib_cplx | several | - | - | -
tl_term_b1263_15_rib2 | 15 GTP C10H12N5O14P3 + 30 H2O + tl_term_b1263_15_rib_cplx → 15 EF-G.GDP + 15 EF-Tu.GDP + 15 RF1_mono_inact + 15 RF3_mono.GDP_inact + 15 Rrf_mono_inact + 15 b1263 [aa] + b1263_mRNA_2 + 15 GDP C10H12N5O11P2 + 15 glyU_tRNA + 45 H+ + 45 Phosphate + 15 rib_70 | several | - | - | -
b1263_CONV2 | b1263_mRNA_2 → b1263_mRNA_1 | several | - | - | -
tl_term_b1263_15_rib_RF2_1 | 15 RF2_mono + 15 RF3_mono.GDP + 15 Rrf_mono + rib_70_elo2_b1263_15_cplx ⇌ tl_term_b1263_15_rib_cplx2 | several | - | - | -
tl_term_b1263_15_rib_RF2_2 | 15 GTP C10H12N5O14P3 + 30 H2O + tl_term_b1263_15_rib_cplx2 → 15 EF-G.GDP + 15 EF-Tu.GDP + 15 RF2_mono_inact + 15 RF3_mono.GDP_inact + 15 Rrf_mono_inact + 15 b1263 [aa] + b1263_mRNA_2 + 15 GDP C10H12N5O11P2 + 15 glyU_tRNA + 45 H+ + 45 Phosphate + 15 rib_70 | several | - | - | -
tl_term_b1263_1_rib1 | RF1_mono + RF3_mono.GDP + Rrf_mono + rib_70_elo2_b1263_1_cplx ⇌ tl_term_b1263_1_rib_cplx | several | - | - | -
tl_term_b1263_1_rib2 | GTP C10H12N5O14P3 + 2 H2O + tl_term_b1263_1_rib_cplx → EF-G.GDP + EF-Tu.GDP + RF1_mono_inact + RF3_mono.GDP_inact + Rrf_mono_inact + b1263 [aa] + b1263_mRNA_2 + GDP C10H12N5O11P2 + glyU_tRNA + 3 H+ + 3 Phosphate + rib_70 | several | - | - | -
tl_term_b1263_1_rib_RF2_1 | RF2_mono + RF3_mono.GDP + Rrf_mono + rib_70_elo2_b1263_1_cplx ⇌ tl_term_b1263_1_rib_cplx2 | several | - | - | -
tl_term_b1263_1_rib_RF2_2 | GTP C10H12N5O14P3 + 2 H2O + tl_term_b1263_1_rib_cplx2 → EF-G.GDP + EF-Tu.GDP + RF2_mono_inact + RF3_mono.GDP_inact + Rrf_mono_inact + b1263 [aa] + b1263_mRNA_2 + GDP C10H12N5O11P2 + glyU_tRNA + 3 H+ + 3 Phosphate + rib_70 | several | - | - | -
tl_term_b1263_31_rib1 | 31 RF1_mono + 31 RF3_mono.GDP + 31 Rrf_mono + rib_70_elo2_b1263_31_cplx ⇌ tl_term_b1263_31_rib_cplx | several | - | - | -
tl_term_b1263_31_rib2 | 31 GTP C10H12N5O14P3 + 62 H2O + tl_term_b1263_31_rib_cplx → 31 EF-G.GDP + 31 EF-Tu.GDP + 31 RF1_mono_inact + 31 RF3_mono.GDP_inact + 31 Rrf_mono_inact + 31 b1263 [aa] + b1263_mRNA_2 + 31 GDP C10H12N5O11P2 + 31 glyU_tRNA + 93 H+ + 93 Phosphate + 31 rib_70 | several | - | - | -
tl_term_b1263_31_rib_RF2_1 | 31 RF2_mono + 31 RF3_mono.GDP + 31 Rrf_mono + rib_70_elo2_b1263_31_cplx ⇌ tl_term_b1263_31_rib_cplx2 | several | - | - | -
tl_term_b1263_31_rib_RF2_2 | 31 GTP C10H12N5O14P3 + 62 H2O + tl_term_b1263_31_rib_cplx2 → 31 EF-G.GDP + 31 EF-Tu.GDP + 31 RF2_mono_inact + 31 RF3_mono.GDP_inact + 31 Rrf_mono_inact + 31 b1263 [aa] + b1263_mRNA_2 + 31 GDP C10H12N5O11P2 + 31 glyU_tRNA + 93 H+ + 93 Phosphate + 31 rib_70 | several | - | - | -
tl_term_b1264_15_rib1 | 15 RF1_mono + 15 RF3_mono.GDP + 15 Rrf_mono + rib_70_elo2_b1264_15_cplx ⇌ tl_term_b1264_15_rib_cplx | several | - | - | -
tl_term_b1264_15_rib2 | 15 GTP C10H12N5O14P3 + 30 H2O + tl_term_b1264_15_rib_cplx → 15 EF-G.GDP + 15 EF-Tu.GDP + 15 RF1_mono_inact + 15 RF3_mono.GDP_inact + 15 Rrf_mono_inact + 15 b1264 [aa] + b1264_mRNA_2 + 15 GDP C10H12N5O11P2 + 45 H+ + 15 phe1_tRNA + 45 Phosphate + 15 rib_70 | several | - | - | -
b1264_CONV2 | b1264_mRNA_2 → b1264_mRNA_1 | several | - | - | -
tl_term_b1264_1_rib1 | RF1_mono + RF3_mono.GDP + Rrf_mono + rib_70_elo2_b1264_1_cplx ⇌ tl_term_b1264_1_rib_cplx | several | - | - | -
tl_term_b1264_1_rib2 | GTP C10H12N5O14P3 + 2 H2O + tl_term_b1264_1_rib_cplx → EF-G.GDP + EF-Tu.GDP + RF1_mono_inact + RF3_mono.GDP_inact + Rrf_mono_inact + b1264 [aa] + b1264_mRNA_2 + GDP C10H12N5O11P2 + 3 H+ + phe1_tRNA + 3 Phosphate + rib_70 | several | - | - | -
tl_term_b1264_30_rib1 | 30 RF1_mono + 30 RF3_mono.GDP + 30 Rrf_mono + rib_70_elo2_b1264_30_cplx ⇌ tl_term_b1264_30_rib_cplx | several | - | - | -
tl_term_b1264_30_rib2 | 30 GTP C10H12N5O14P3 + 60 H2O + tl_term_b1264_30_rib_cplx → 30 EF-G.GDP + 30 EF-Tu.GDP + 30 RF1_mono_inact + 30 RF3_mono.GDP_inact + 30 Rrf_mono_inact + 30 b1264 [aa] + b1264_mRNA_2 + 30 GDP C10H12N5O11P2 + 90 H+ + 30 phe1_tRNA + 90 Phosphate + 30 rib_70 | several | - | - | -
tl_term_b1265_1_rib1 | RF1_mono + RF3_mono.GDP + Rrf_mono + rib_70_elo2_b1265_1_cplx ⇌ tl_term_b1265_1_rib_cplx | several | - | - | -
tl_term_b1265_1_rib2 | GTP C10H12N5O14P3 + 2 H2O + tl_term_b1265_1_rib_cplx → EF-G.GDP + EF-Tu.GDP + RF1_mono_inact + RF3_mono.GDP_inact + Rrf_mono_inact + b1265 [aa] + b1265_mRNA_2 + GDP C10H12N5O11P2 + 3 H+ + 3 Phosphate + rib_70 + ser1_tRNA | several | - | - | -
tl_term_b1269_17_rib1 | 17 RF1_mono + 17 RF3_mono.GDP + 17 Rrf_mono + rib_70_elo2_b1269_17_cplx ⇌ tl_term_b1269_17_rib_cplx | several | - | - | -
tl_term_b1269_17_rib2 | 17 GTP C10H12N5O14P3 + 34 H2O + tl_term_b1269_17_rib_cplx → 17 EF-G.GDP + 17 EF-Tu.GDP + 17 RF1_mono_inact + 17 RF3_mono.GDP_inact + 17 Rrf_mono_inact + 17 b1269 [aa] + b1269_mRNA_2 + 17 GDP C10H12N5O11P2 + 17 gly1_tRNA + 51 H+ + 51 Phosphate + 17 rib_70 | several | - | - | -
tl_term_b1269_17_rib_RF2_1 | 17 RF2_mono + 17 RF3_mono.GDP + 17 Rrf_mono + rib_70_elo2_b1269_17_cplx ⇌ tl_term_b1269_17_rib_cplx2 | several | - | - | -
tl_term_b1269_17_rib_RF2_2 | 17 GTP C10H12N5O14P3 + 34 H2O + tl_term_b1269_17_rib_cplx2 → 17 EF-G.GDP + 17 EF-Tu.GDP + 17 RF2_mono_inact + 17 RF3_mono.GDP_inact + 17 Rrf_mono_inact + 17 b1269 [aa] + b1269_mRNA_2 + 17 GDP C10H12N5O11P2 + 17 gly1_tRNA + 51 H+ + 51 Phosphate + 17 rib_70 | several | - | - | -
tl_term_b1269_1_rib1 | RF1_mono + RF3_mono.GDP + Rrf_mono + rib_70_elo2_b1269_1_cplx ⇌ tl_term_b1269_1_rib_cplx | several | - | - | -
tl_term_b1269_1_rib2 | GTP C10H12N5O14P3 + 2 H2O + tl_term_b1269_1_rib_cplx → EF-G.GDP + EF-Tu.GDP + RF1_mono_inact + RF3_mono.GDP_inact + Rrf_mono_inact + b1269 [aa] + b1269_mRNA_2 + GDP C10H12N5O11P2 + gly1_tRNA + 3 H+ + 3 Phosphate + rib_70 | several | - | - | -
tl_term_b1269_1_rib_RF2_1 | RF2_mono + RF3_mono.GDP + Rrf_mono + rib_70_elo2_b1269_1_cplx ⇌ tl_term_b1269_1_rib_cplx2 | several | - | - | -
tl_term_b1269_1_rib_RF2_2 | GTP C10H12N5O14P3 + 2 H2O + tl_term_b1269_1_rib_cplx2 → EF-G.GDP + EF-Tu.GDP + RF2_mono_inact + RF3_mono.GDP_inact + Rrf_mono_inact + b1269 [aa] + b1269_mRNA_2 + GDP C10H12N5O11P2 + gly1_tRNA + 3 H+ + 3 Phosphate + rib_70 | several | - | - | -
tl_term_b1269_8_rib1 | 8 RF1_mono + 8 RF3_mono.GDP + 8 Rrf_mono + rib_70_elo2_b1269_8_cplx ⇌ tl_term_b1269_8_rib_cplx | several | - | - | -
tl_term_b1269_8_rib2 | 8 GTP C10H12N5O14P3 + 16 H2O + tl_term_b1269_8_rib_cplx → 8 EF-G.GDP + 8 EF-Tu.GDP + 8 RF1_mono_inact + 8 RF3_mono.GDP_inact + 8 Rrf_mono_inact + 8 b1269 [aa] + b1269_mRNA_2 + 8 GDP C10H12N5O11P2 + 8 gly1_tRNA + 24 H+ + 24 Phosphate + 8 rib_70 | several | - | - | -
tl_term_b1269_8_rib_RF2_1 | 8 RF2_mono + 8 RF3_mono.GDP + 8 Rrf_mono + rib_70_elo2_b1269_8_cplx ⇌ tl_term_b1269_8_rib_cplx2 | several | - | - | -
tl_term_b1269_8_rib_RF2_2 | 8 GTP C10H12N5O14P3 + 16 H2O + tl_term_b1269_8_rib_cplx2 → 8 EF-G.GDP + 8 EF-Tu.GDP + 8 RF2_mono_inact + 8 RF3_mono.GDP_inact + 8 Rrf_mono_inact + 8 b1269 [aa] + b1269_mRNA_2 + 8 GDP C10H12N5O11P2 + 8 gly1_tRNA + 24 H+ + 24 Phosphate + 8 rib_70 | several | - | - | -
tl_term_b1276_1_rib1 | RF1_mono + RF3_mono.GDP + Rrf_mono + rib_70_elo2_b1276_1_cplx ⇌ tl_term_b1276_1_rib_cplx | several | - | - | -
tl_term_b1276_1_rib2 | GTP C10H12N5O14P3 + 2 H2O + tl_term_b1276_1_rib_cplx → EF-G.GDP + EF-Tu.GDP + RF1_mono_inact + RF3_mono.GDP_inact + Rrf_mono_inact + b1276 [aa] + b1276_mRNA_2 + GDP C10H12N5O11P2 + 3 H+ + lys1_tRNA + 3 Phosphate + rib_70 | several | - | - | -
b1276_CONV2 | b1276_mRNA_2 → b1276_mRNA_1 | several | - | - | -
tl_term_b1276_1_rib_RF2_1 | RF2_mono + RF3_mono.GDP + Rrf_mono + rib_70_elo2_b1276_1_cplx ⇌ tl_term_b1276_1_rib_cplx2 | several | - | - | -
tl_term_b1276_1_rib_RF2_2 | GTP C10H12N5O14P3 + 2 H2O + tl_term_b1276_1_rib_cplx2 → EF-G.GDP + EF-Tu.GDP + RF2_mono_inact + RF3_mono.GDP_inact + Rrf_mono_inact + b1276 [aa] + b1276_mRNA_2 + GDP C10H12N5O11P2 + 3 H+ + lys1_tRNA + 3 Phosphate + rib_70 | several | - | - | -
tl_term_b1276_26_rib1 | 26 RF1_mono + 26 RF3_mono.GDP + 26 Rrf_mono + rib_70_elo2_b1276_26_cplx ⇌ tl_term_b1276_26_rib_cplx | several | - | - | -
tl_term_b1276_26_rib2 | 26 GTP C10H12N5O14P3 + 52 H2O + tl_term_b1276_26_rib_cplx → 26 EF-G.GDP + 26 EF-Tu.GDP + 26 RF1_mono_inact + 26 RF3_mono.GDP_inact + 26 Rrf_mono_inact + 26 b1276 [aa] + b1276_mRNA_2 + 26 GDP C10H12N5O11P2 + 78 H+ + 26 lys1_tRNA + 78 Phosphate + 26 rib_70 | several | - | - | -
tl_term_b1276_26_rib_RF2_1 | 26 RF2_mono + 26 RF3_mono.GDP + 26 Rrf_mono + rib_70_elo2_b1276_26_cplx ⇌ tl_term_b1276_26_rib_cplx2 | several | - | - | -
tl_term_b1276_26_rib_RF2_2 | 26 GTP C10H12N5O14P3 + 52 H2O + tl_term_b1276_26_rib_cplx2 → 26 EF-G.GDP + 26 EF-Tu.GDP + 26 RF2_mono_inact + 26 RF3_mono.GDP_inact + 26 Rrf_mono_inact + 26 b1276 [aa] + b1276_mRNA_2 + 26 GDP C10H12N5O11P2 + 78 H+ + 26 lys1_tRNA + 78 Phosphate + 26 rib_70 | several | - | - | -
tl_term_b1276_52_rib1 | 52 RF1_mono + 52 RF3_mono.GDP + 52 Rrf_mono + rib_70_elo2_b1276_52_cplx ⇌ tl_term_b1276_52_rib_cplx | several | - | - | -
tl_term_b1276_52_rib2 | 52 GTP C10H12N5O14P3 + 104 H2O + tl_term_b1276_52_rib_cplx → 52 EF-G.GDP + 52 EF-Tu.GDP + 52 RF1_mono_inact + 52 RF3_mono.GDP_inact + 52 Rrf_mono_inact + 52 b1276 [aa] + b1276_mRNA_2 + 52 GDP C10H12N5O11P2 + 156 H+ + 52 lys1_tRNA + 156 Phosphate + 52 rib_70 | several | - | - | -
tl_term_b1276_52_rib_RF2_1 | 52 RF2_mono + 52 RF3_mono.GDP + 52 Rrf_mono + rib_70_elo2_b1276_52_cplx ⇌ tl_term_b1276_52_rib_cplx2 | several | - | - | -
tl_term_b1276_52_rib_RF2_2 | 52 GTP C10H12N5O14P3 + 104 H2O + tl_term_b1276_52_rib_cplx2 → 52 EF-G.GDP + 52 EF-Tu.GDP + 52 RF2_mono_inact + 52 RF3_mono.GDP_inact + 52 Rrf_mono_inact + 52 b1276 [aa] + b1276_mRNA_2 + 52 GDP C10H12N5O11P2 + 156 H+ + 52 lys1_tRNA + 156 Phosphate + 52 rib_70 | several | - | - | -
tl_term_b1281_14_rib1 | 14 RF1_mono + 14 RF3_mono.GDP + 14 Rrf_mono + rib_70_elo2_b1281_14_cplx ⇌ tl_term_b1281_14_rib_cplx | several | - | - | -
tl_term_b1281_14_rib2 | 14 GTP C10H12N5O14P3 + 28 H2O + tl_term_b1281_14_rib_cplx → 14 EF-G.GDP + 14 EF-Tu.GDP + 14 RF1_mono_inact + 14 RF3_mono.GDP_inact + 14 Rrf_mono_inact + 14 ala1_tRNA + 14 b1281 [aa] + b1281_mRNA_2 + 14 GDP C10H12N5O11P2 + 42 H+ + 42 Phosphate + 14 rib_70 | several | - | - | -
b1281_CONV2 | b1281_mRNA_2 → b1281_mRNA_1 | several | - | - | -
tl_term_b1281_1_rib1 | RF1_mono + RF3_mono.GDP + Rrf_mono + rib_70_elo2_b1281_1_cplx ⇌ tl_term_b1281_1_rib_cplx | several | - | - | -
tl_term_b1281_1_rib2 | GTP C10H12N5O14P3 + 2 H2O + tl_term_b1281_1_rib_cplx → EF-G.GDP + EF-Tu.GDP + RF1_mono_inact + RF3_mono.GDP_inact + Rrf_mono_inact + ala1_tRNA + b1281 [aa] + b1281_mRNA_2 + GDP C10H12N5O11P2 + 3 H+ + 3 Phosphate + rib_70 | several | - | - | -
tl_term_b1281_7_rib1 | 7 RF1_mono + 7 RF3_mono.GDP + 7 Rrf_mono + rib_70_elo2_b1281_7_cplx ⇌ tl_term_b1281_7_rib_cplx | several | - | - | -
tl_term_b1281_7_rib2 | 7 GTP C10H12N5O14P3 + 14 H2O + tl_term_b1281_7_rib_cplx → 7 EF-G.GDP + 7 EF-Tu.GDP + 7 RF1_mono_inact + 7 RF3_mono.GDP_inact + 7 Rrf_mono_inact + 7 ala1_tRNA + 7 b1281 [aa] + b1281_mRNA_2 + 7 GDP C10H12N5O11P2 + 21 H+ + 21 Phosphate + 7 rib_70 | several | - | - | -
tl_term_b1282_1_rib1 | RF1_mono + RF3_mono.GDP + Rrf_mono + rib_70_elo2_b1282_1_cplx ⇌ tl_term_b1282_1_rib_cplx | several | - | - | -
tl_term_b1282_1_rib2 | GTP C10H12N5O14P3 + 2 H2O + tl_term_b1282_1_rib_cplx → EF-G.GDP + EF-Tu.GDP + RF1_mono_inact + RF3_mono.GDP_inact + Rrf_mono_inact + b1282 [aa] + b1282_mRNA_2 + GDP C10H12N5O11P2 + gly1_tRNA + 3 H+ + 3 Phosphate + rib_70 | several | - | - | -
b1282_CONV2 | b1282_mRNA_2 → b1282_mRNA_1 | several | - | - | -
tl_term_b1282_1_rib_RF2_1 | RF2_mono + RF3_mono.GDP + Rrf_mono + rib_70_elo2_b1282_1_cplx ⇌ tl_term_b1282_1_rib_cplx2 | several | - | - | -
tl_term_b1282_1_rib_RF2_2 | GTP C10H12N5O14P3 + 2 H2O + tl_term_b1282_1_rib_cplx2 → EF-G.GDP + EF-Tu.GDP + RF2_mono_inact + RF3_mono.GDP_inact + Rrf_mono_inact + b1282 [aa] + b1282_mRNA_2 + GDP C10H12N5O11P2 + gly1_tRNA + 3 H+ + 3 Phosphate + rib_70 | several | - | - | -
tl_term_b1282_3_rib1 | 3 RF1_mono + 3 RF3_mono.GDP + 3 Rrf_mono + rib_70_elo2_b1282_3_cplx ⇌ tl_term_b1282_3_rib_cplx | several | - | - | -
tl_term_b1282_3_rib2 | 3 GTP C10H12N5O14P3 + 6 H2O + tl_term_b1282_3_rib_cplx → 3 EF-G.GDP + 3 EF-Tu.GDP + 3 RF1_mono_inact + 3 RF3_mono.GDP_inact + 3 Rrf_mono_inact + 3 b1282 [aa] + b1282_mRNA_2 + 3 GDP C10H12N5O11P2 + 3 gly1_tRNA + 9 H+ + 9 Phosphate + 3 rib_70 | several | - | - | -
tl_term_b1282_3_rib_RF2_1 | 3 RF2_mono + 3 RF3_mono.GDP + 3 Rrf_mono + rib_70_elo2_b1282_3_cplx ⇌ tl_term_b1282_3_rib_cplx2 | several | - | - | -
tl_term_b1282_3_rib_RF2_2 | 3 GTP C10H12N5O14P3 + 6 H2O + tl_term_b1282_3_rib_cplx2 → 3 EF-G.GDP + 3 EF-Tu.GDP + 3 RF2_mono_inact + 3 RF3_mono.GDP_inact + 3 Rrf_mono_inact + 3 b1282 [aa] + b1282_mRNA_2 + 3 GDP C10H12N5O11P2 + 3 gly1_tRNA + 9 H+ + 9 Phosphate + 3 rib_70 | several | - | - | -
tl_term_b1282_6_rib1 | 6 RF1_mono + 6 RF3_mono.GDP + 6 Rrf_mono + rib_70_elo2_b1282_6_cplx ⇌ tl_term_b1282_6_rib_cplx | several | - | - | -
tl_term_b1282_6_rib2 | 6 GTP C10H12N5O14P3 + 12 H2O + tl_term_b1282_6_rib_cplx → 6 EF-G.GDP + 6 EF-Tu.GDP + 6 RF1_mono_inact + 6 RF3_mono.GDP_inact + 6 Rrf_mono_inact + 6 b1282 [aa] + b1282_mRNA_2 + 6 GDP C10H12N5O11P2 + 6 gly1_tRNA + 18 H+ + 18 Phosphate + 6 rib_70 | several | - | - | -
tl_term_b1282_6_rib_RF2_1 | 6 RF2_mono + 6 RF3_mono.GDP + 6 Rrf_mono + rib_70_elo2_b1282_6_cplx ⇌ tl_term_b1282_6_rib_cplx2 | several | - | - | -
tl_term_b1282_6_rib_RF2_2 | 6 GTP C10H12N5O14P3 + 12 H2O + tl_term_b1282_6_rib_cplx2 → 6 EF-G.GDP + 6 EF-Tu.GDP + 6 RF2_mono_inact + 6 RF3_mono.GDP_inact + 6 Rrf_mono_inact + 6 b1282 [aa] + b1282_mRNA_2 + 6 GDP C10H12N5O11P2 + 6 gly1_tRNA + 18 H+ + 18 Phosphate + 6 rib_70 | several | - | - | -
tl_term_b1286_18_rib1 | 18 RF1_mono + 18 RF3_mono.GDP + 18 Rrf_mono + rib_70_elo2_b1286_18_cplx ⇌ tl_term_b1286_18_rib_cplx | several | - | - | -
tl_term_b1286_18_rib2 | 18 GTP C10H12N5O14P3 + 36 H2O + tl_term_b1286_18_rib_cplx → 18 EF-G.GDP + 18 EF-Tu.GDP + 18 RF1_mono_inact + 18 RF3_mono.GDP_inact + 18 Rrf_mono_inact + 18 ala1_tRNA + 18 b1286 [aa] + b1286_mRNA_2 + 18 GDP C10H12N5O11P2 + 54 H+ + 54 Phosphate + 18 rib_70 | several | - | - | -
tl_term_b1286_18_rib_RF2_1 | 18 RF2_mono + 18 RF3_mono.GDP + 18 Rrf_mono + rib_70_elo2_b1286_18_cplx ⇌ tl_term_b1286_18_rib_cplx2 | several | - | - | -
tl_term_b1286_18_rib_RF2_2 | 18 GTP C10H12N5O14P3 + 36 H2O + tl_term_b1286_18_rib_cplx2 → 18 EF-G.GDP + 18 EF-Tu.GDP + 18 RF2_mono_inact + 18 RF3_mono.GDP_inact + 18 Rrf_mono_inact + 18 ala1_tRNA + 18 b1286 [aa] + b1286_mRNA_2 + 18 GDP C10H12N5O11P2 + 54 H+ + 54 Phosphate + 18 rib_70 | several | - | - | -
tl_term_b1286_1_rib1 | RF1_mono + RF3_mono.GDP + Rrf_mono + rib_70_elo2_b1286_1_cplx ⇌ tl_term_b1286_1_rib_cplx | several | - | - | -
tl_term_b1286_1_rib2 | GTP C10H12N5O14P3 + 2 H2O + tl_term_b1286_1_rib_cplx → EF-G.GDP + EF-Tu.GDP + RF1_mono_inact + RF3_mono.GDP_inact + Rrf_mono_inact + ala1_tRNA + b1286 [aa] + b1286_mRNA_2 + GDP C10H12N5O11P2 + 3 H+ + 3 Phosphate + rib_70 | several | - | - | -
tl_term_b1286_1_rib_RF2_1 | RF2_mono + RF3_mono.GDP + Rrf_mono + rib_70_elo2_b1286_1_cplx ⇌ tl_term_b1286_1_rib_cplx2 | several | - | - | -
tl_term_b1286_1_rib_RF2_2 | GTP C10H12N5O14P3 + 2 H2O + tl_term_b1286_1_rib_cplx2 → EF-G.GDP + EF-Tu.GDP + RF2_mono_inact + RF3_mono.GDP_inact + Rrf_mono_inact + ala1_tRNA + b1286 [aa] + b1286_mRNA_2 + GDP C10H12N5O11P2 + 3 H+ + 3 Phosphate + rib_70 | several | - | - | -
tl_term_b1286_37_rib1 | 37 RF1_mono + 37 RF3_mono.GDP + 37 Rrf_mono + rib_70_elo2_b1286_37_cplx ⇌ tl_term_b1286_37_rib_cplx | several | - | - | -
tl_term_b1286_37_rib2 | 37 GTP C10H12N5O14P3 + 74 H2O + tl_term_b1286_37_rib_cplx → 37 EF-G.GDP + 37 EF-Tu.GDP + 37 RF1_mono_inact + 37 RF3_mono.GDP_inact + 37 Rrf_mono_inact + 37 ala1_tRNA + 37 b1286 [aa] + b1286_mRNA_2 + 37 GDP C10H12N5O11P2 + 111 H+ + 111 Phosphate + 37 rib_70 | several | - | - | -
tl_term_b1286_37_rib_RF2_1 | 37 RF2_mono + 37 RF3_mono.GDP + 37 Rrf_mono + rib_70_elo2_b1286_37_cplx ⇌ tl_term_b1286_37_rib_cplx2 | several | - | - | -
tl_term_b1286_37_rib_RF2_2 | 37 GTP C10H12N5O14P3 + 74 H2O + tl_term_b1286_37_rib_cplx2 → 37 EF-G.GDP + 37 EF-Tu.GDP + 37 RF2_mono_inact + 37 RF3_mono.GDP_inact + 37 Rrf_mono_inact + 37 ala1_tRNA + 37 b1286 [aa] + b1286_mRNA_2 + 37 GDP C10H12N5O11P2 + 111 H+ + 111 Phosphate + 37 rib_70 | several | - | - | -
tl_term_b1297_13_rib1 | 13 RF1_mono + 13 RF3_mono.GDP + 13 Rrf_mono + rib_70_elo2_b1297_13_cplx ⇌ tl_term_b1297_13_rib_cplx | several | - | - | -
tl_term_b1297_13_rib2 | 13 GTP C10H12N5O14P3 + 26 H2O + tl_term_b1297_13_rib_cplx → 13 EF-G.GDP + 13 EF-Tu.GDP + 13 RF1_mono_inact + 13 RF3_mono.GDP_inact + 13 Rrf_mono_inact + 13 ala1_tRNA + 13 b1297 [aa] + b1297_mRNA_2 + 13 GDP C10H12N5O11P2 + 39 H+ + 39 Phosphate + 13 rib_70 | several | - | - | -
b1297_CONV2 | b1297_mRNA_2 → b1297_mRNA_1 | several | - | - | -
tl_term_b1297_13_rib_RF2_1 | 13 RF2_mono + 13 RF3_mono.GDP + 13 Rrf_mono + rib_70_elo2_b1297_13_cplx ⇌ tl_term_b1297_13_rib_cplx2 | several | - | - | -
tl_term_b1297_13_rib_RF2_2 | 13 GTP C10H12N5O14P3 + 26 H2O + tl_term_b1297_13_rib_cplx2 → 13 EF-G.GDP + 13 EF-Tu.GDP + 13 RF2_mono_inact + 13 RF3_mono.GDP_inact + 13 Rrf_mono_inact + 13 ala1_tRNA + 13 b1297 [aa] + b1297_mRNA_2 + 13 GDP C10H12N5O11P2 + 39 H+ + 39 Phosphate + 13 rib_70 | several | - | - | -
tl_term_b1297_1_rib1 | RF1_mono + RF3_mono.GDP + Rrf_mono + rib_70_elo2_b1297_1_cplx ⇌ tl_term_b1297_1_rib_cplx | several | - | - | -
tl_term_b1297_1_rib2 | GTP C10H12N5O14P3 + 2 H2O + tl_term_b1297_1_rib_cplx → EF-G.GDP + EF-Tu.GDP + RF1_mono_inact + RF3_mono.GDP_inact + Rrf_mono_inact + ala1_tRNA + b1297 [aa] + b1297_mRNA_2 + GDP C10H12N5O11P2 + 3 H+ + 3 Phosphate + rib_70 | several | - | - | -
tl_term_b1297_1_rib_RF2_1 | RF2_mono + RF3_mono.GDP + Rrf_mono + rib_70_elo2_b1297_1_cplx ⇌ tl_term_b1297_1_rib_cplx2 | several | - | - | -
tl_term_b1297_1_rib_RF2_2 | GTP C10H12N5O14P3 + 2 H2O + tl_term_b1297_1_rib_cplx2 → EF-G.GDP + EF-Tu.GDP + RF2_mono_inact + RF3_mono.GDP_inact + Rrf_mono_inact + ala1_tRNA + b1297 [aa] + b1297_mRNA_2 + GDP C10H12N5O11P2 + 3 H+ + 3 Phosphate + rib_70 | several | - | - | -
tl_term_b1297_27_rib1 | 27 RF1_mono + 27 RF3_mono.GDP + 27 Rrf_mono + rib_70_elo2_b1297_27_cplx ⇌ tl_term_b1297_27_rib_cplx | several | - | - | -
tl_term_b1297_27_rib2 | 27 GTP C10H12N5O14P3 + 54 H2O + tl_term_b1297_27_rib_cplx → 27 EF-G.GDP + 27 EF-Tu.GDP + 27 RF1_mono_inact + 27 RF3_mono.GDP_inact + 27 Rrf_mono_inact + 27 ala1_tRNA + 27 b1297 [aa] + b1297_mRNA_2 + 27 GDP C10H12N5O11P2 + 81 H+ + 81 Phosphate + 27 rib_70 | several | - | - | -
tl_term_b1297_27_rib_RF2_1 | 27 RF2_mono + 27 RF3_mono.GDP + 27 Rrf_mono + rib_70_elo2_b1297_27_cplx ⇌ tl_term_b1297_27_rib_cplx2 | several | - | - | -
tl_term_b1297_27_rib_RF2_2 | 27 GTP C10H12N5O14P3 + 54 H2O + tl_term_b1297_27_rib_cplx2 → 27 EF-G.GDP + 27 EF-Tu.GDP + 27 RF2_mono_inact + 27 RF3_mono.GDP_inact + 27 Rrf_mono_inact + 27 ala1_tRNA + 27 b1297 [aa] + b1297_mRNA_2 + 27 GDP C10H12N5O11P2 + 81 H+ + 81 Phosphate + 27 rib_70 | several | - | - | -
tl_term_b1344_18_rib1 | 18 RF1_mono + 18 RF3_mono.GDP + 18 Rrf_mono + rib_70_elo2_b1344_18_cplx ⇌ tl_term_b1344_18_rib_cplx | several | - | - | -
tl_term_b1344_18_rib2 | 18 GTP C10H12N5O14P3 + 36 H2O + tl_term_b1344_18_rib_cplx → 18 EF-G.GDP + 18 EF-Tu.GDP + 18 RF1_mono_inact + 18 RF3_mono.GDP_inact + 18 Rrf_mono_inact + 18 b1344 [aa] + b1344_mRNA_2 + 18 GDP C10H12N5O11P2 + 54 H+ + 18 lys1_tRNA + 54 Phosphate + 18 rib_70 | several | - | - | -
tl_term_b1344_18_rib_RF2_1 | 18 RF2_mono + 18 RF3_mono.GDP + 18 Rrf_mono + rib_70_elo2_b1344_18_cplx ⇌ tl_term_b1344_18_rib_cplx2 | several | - | - | -
tl_term_b1344_18_rib_RF2_2 | 18 GTP C10H12N5O14P3 + 36 H2O + tl_term_b1344_18_rib_cplx2 → 18 EF-G.GDP + 18 EF-Tu.GDP + 18 RF2_mono_inact + 18 RF3_mono.GDP_inact + 18 Rrf_mono_inact + 18 b1344 [aa] + b1344_mRNA_2 + 18 GDP C10H12N5O11P2 + 54 H+ + 18 lys1_tRNA + 54 Phosphate + 18 rib_70 | several | - | - | -
tl_term_b1344_1_rib1 | RF1_mono + RF3_mono.GDP + Rrf_mono + rib_70_elo2_b1344_1_cplx ⇌ tl_term_b1344_1_rib_cplx | several | - | - | -
tl_term_b1344_1_rib2 | GTP C10H12N5O14P3 + 2 H2O + tl_term_b1344_1_rib_cplx → EF-G.GDP + EF-Tu.GDP + RF1_mono_inact + RF3_mono.GDP_inact + Rrf_mono_inact + b1344 [aa] + b1344_mRNA_2 + GDP C10H12N5O11P2 + 3 H+ + lys1_tRNA + 3 Phosphate + rib_70 | several | - | - | -
tl_term_b1344_1_rib_RF2_1 | RF2_mono + RF3_mono.GDP + Rrf_mono + rib_70_elo2_b1344_1_cplx ⇌ tl_term_b1344_1_rib_cplx2 | several | - | - | -
tl_term_b1344_1_rib_RF2_2 | GTP C10H12N5O14P3 + 2 H2O + tl_term_b1344_1_rib_cplx2 → EF-G.GDP + EF-Tu.GDP + RF2_mono_inact + RF3_mono.GDP_inact + Rrf_mono_inact + b1344 [aa] + b1344_mRNA_2 + GDP C10H12N5O11P2 + 3 H+ + lys1_tRNA + 3 Phosphate + rib_70 | several | - | - | -
tl_term_b1344_9_rib1 | 9 RF1_mono + 9 RF3_mono.GDP + 9 Rrf_mono + rib_70_elo2_b1344_9_cplx ⇌ tl_term_b1344_9_rib_cplx | several | - | - | -
tl_term_b1344_9_rib2 | 9 GTP C10H12N5O14P3 + 18 H2O + tl_term_b1344_9_rib_cplx → 9 EF-G.GDP + 9 EF-Tu.GDP + 9 RF1_mono_inact + 9 RF3_mono.GDP_inact + 9 Rrf_mono_inact + 9 b1344 [aa] + b1344_mRNA_2 + 9 GDP C10H12N5O11P2 + 27 H+ + 9 lys1_tRNA + 27 Phosphate + 9 rib_70 | several | - | - | -
tl_term_b1344_9_rib_RF2_1 | 9 RF2_mono + 9 RF3_mono.GDP + 9 Rrf_mono + rib_70_elo2_b1344_9_cplx ⇌ tl_term_b1344_9_rib_cplx2 | several | - | - | -
tl_term_b1344_9_rib_RF2_2 | 9 GTP C10H12N5O14P3 + 18 H2O + tl_term_b1344_9_rib_cplx2 → 9 EF-G.GDP + 9 EF-Tu.GDP + 9 RF2_mono_inact + 9 RF3_mono.GDP_inact + 9 Rrf_mono_inact + 9 b1344 [aa] + b1344_mRNA_2 + 9 GDP C10H12N5O11P2 + 27 H+ + 9 lys1_tRNA + 27 Phosphate + 9 rib_70 | several | - | - | -
tl_term_b1380_19_rib1 | 19 RF1_mono + 19 RF3_mono.GDP + 19 Rrf_mono + rib_70_elo2_b1380_19_cplx ⇌ tl_term_b1380_19_rib_cplx | several | - | - | -
tl_term_b1380_19_rib2 | 19 GTP C10H12N5O14P3 + 38 H2O + tl_term_b1380_19_rib_cplx → 19 EF-G.GDP + 19 EF-Tu.GDP + 19 RF1_mono_inact + 19 RF3_mono.GDP_inact + 19 Rrf_mono_inact + 19 b1380 [aa] + b1380_mRNA_2 + 19 GDP C10H12N5O11P2 + 57 H+ + 57 Phosphate + 19 rib_70 + 19 val3_tRNA | several | - | - | -
b1380_CONV2 | b1380_mRNA_2 → b1380_mRNA_1 | several | - | - | -
tl_term_b1380_19_rib_RF2_1 | 19 RF2_mono + 19 RF3_mono.GDP + 19 Rrf_mono + rib_70_elo2_b1380_19_cplx ⇌ tl_term_b1380_19_rib_cplx2 | several | - | - | -
tl_term_b1380_19_rib_RF2_2 | 19 GTP C10H12N5O14P3 + 38 H2O + tl_term_b1380_19_rib_cplx2 → 19 EF-G.GDP + 19 EF-Tu.GDP + 19 RF2_mono_inact + 19 RF3_mono.GDP_inact + 19 Rrf_mono_inact + 19 b1380 [aa] + b1380_mRNA_2 + 19 GDP C10H12N5O11P2 + 57 H+ + 57 Phosphate + 19 rib_70 + 19 val3_tRNA | several | - | - | -
tl_term_b1380_1_rib1 | RF1_mono + RF3_mono.GDP + Rrf_mono + rib_70_elo2_b1380_1_cplx ⇌ tl_term_b1380_1_rib_cplx | several | - | - | -
tl_term_b1380_1_rib2 | GTP C10H12N5O14P3 + 2 H2O + tl_term_b1380_1_rib_cplx → EF-G.GDP + EF-Tu.GDP + RF1_mono_inact + RF3_mono.GDP_inact + Rrf_mono_inact + b1380 [aa] + b1380_mRNA_2 + GDP C10H12N5O11P2 + 3 H+ + 3 Phosphate + rib_70 + val3_tRNA | several | - | - | -
tl_term_b1380_1_rib_RF2_1 | RF2_mono + RF3_mono.GDP + Rrf_mono + rib_70_elo2_b1380_1_cplx ⇌ tl_term_b1380_1_rib_cplx2 | several | - | - | -
tl_term_b1380_1_rib_RF2_2 | GTP C10H12N5O14P3 + 2 H2O + tl_term_b1380_1_rib_cplx2 → EF-G.GDP + EF-Tu.GDP + RF2_mono_inact + RF3_mono.GDP_inact + Rrf_mono_inact + b1380 [aa] + b1380_mRNA_2 + GDP C10H12N5O11P2 + 3 H+ + 3 Phosphate + rib_70 + val3_tRNA | several | - | - | -
tl_term_b1380_9_rib1 | 9 RF1_mono + 9 RF3_mono.GDP + 9 Rrf_mono + rib_70_elo2_b1380_9_cplx ⇌ tl_term_b1380_9_rib_cplx | several | - | - | -
tl_term_b1380_9_rib2 | 9 GTP C10H12N5O14P3 + 18 H2O + tl_term_b1380_9_rib_cplx → 9 EF-G.GDP + 9 EF-Tu.GDP + 9 RF1_mono_inact + 9 RF3_mono.GDP_inact + 9 Rrf_mono_inact + 9 b1380 [aa] + b1380_mRNA_2 + 9 GDP C10H12N5O11P2 + 27 H+ + 27 Phosphate + 9 rib_70 + 9 val3_tRNA | several | - | - | -
tl_term_b1380_9_rib_RF2_1 | 9 RF2_mono + 9 RF3_mono.GDP + 9 Rrf_mono + rib_70_elo2_b1380_9_cplx ⇌ tl_term_b1380_9_rib_cplx2 | several | - | - | -
tl_term_b1380_9_rib_RF2_2 | 9 GTP C10H12N5O14P3 + 18 H2O + tl_term_b1380_9_rib_cplx2 → 9 EF-G.GDP + 9 EF-Tu.GDP + 9 RF2_mono_inact + 9 RF3_mono.GDP_inact + 9 Rrf_mono_inact + 9 b1380 [aa] + b1380_mRNA_2 + 9 GDP C10H12N5O11P2 + 27 H+ + 27 Phosphate + 9 rib_70 + 9 val3_tRNA | several | - | - | -
tl_term_b1427_10_rib1 | 10 RF1_mono + 10 RF3_mono.GDP + 10 Rrf_mono + rib_70_elo2_b1427_10_cplx ⇌ tl_term_b1427_10_rib_cplx | several | - | - | -
tl_term_b1427_10_rib2 | 10 GTP C10H12N5O14P3 + 20 H2O + tl_term_b1427_10_rib_cplx → 10 EF-G.GDP + 10 EF-Tu.GDP + 10 RF1_mono_inact + 10 RF3_mono.GDP_inact + 10 Rrf_mono_inact + 10 b1427 [aa] + b1427_mRNA_2 + 10 GDP C10H12N5O11P2 + 10 gln2_tRNA + 30 H+ + 30 Phosphate + 10 rib_70 | several | - | - | -
tl_term_b1427_10_rib_RF2_1 | 10 RF2_mono + 10 RF3_mono.GDP + 10 Rrf_mono + rib_70_elo2_b1427_10_cplx ⇌ tl_term_b1427_10_rib_cplx2 | several | - | - | -
tl_term_b1427_10_rib_RF2_2 | 10 GTP C10H12N5O14P3 + 20 H2O + tl_term_b1427_10_rib_cplx2 → 10 EF-G.GDP + 10 EF-Tu.GDP + 10 RF2_mono_inact + 10 RF3_mono.GDP_inact + 10 Rrf_mono_inact + 10 b1427 [aa] + b1427_mRNA_2 + 10 GDP C10H12N5O11P2 + 10 gln2_tRNA + 30 H+ + 30 Phosphate + 10 rib_70 | several | - | - | -
tl_term_b1427_1_rib1 | RF1_mono + RF3_mono.GDP + Rrf_mono + rib_70_elo2_b1427_1_cplx ⇌ tl_term_b1427_1_rib_cplx | several | - | - | -
tl_term_b1427_1_rib2 | GTP C10H12N5O14P3 + 2 H2O + tl_term_b1427_1_rib_cplx → EF-G.GDP + EF-Tu.GDP + RF1_mono_inact + RF3_mono.GDP_inact + Rrf_mono_inact + b1427 [aa] + b1427_mRNA_2 + GDP C10H12N5O11P2 + gln2_tRNA + 3 H+ + 3 Phosphate + rib_70 | several | - | - | -
tl_term_b1427_1_rib_RF2_1 | RF2_mono + RF3_mono.GDP + Rrf_mono + rib_70_elo2_b1427_1_cplx ⇌ tl_term_b1427_1_rib_cplx2 | several | - | - | -
tl_term_b1427_1_rib_RF2_2 | GTP C10H12N5O14P3 + 2 H2O + tl_term_b1427_1_rib_cplx2 → EF-G.GDP + EF-Tu.GDP + RF2_mono_inact + RF3_mono.GDP_inact + Rrf_mono_inact + b1427 [aa] + b1427_mRNA_2 + GDP C10H12N5O11P2 + gln2_tRNA + 3 H+ + 3 Phosphate + rib_70 | several | - | - | -
tl_term_b1427_5_rib1 | 5 RF1_mono + 5 RF3_mono.GDP + 5 Rrf_mono + rib_70_elo2_b1427_5_cplx ⇌ tl_term_b1427_5_rib_cplx | several | - | - | -
tl_term_b1427_5_rib2 | 5 GTP C10H12N5O14P3 + 10 H2O + tl_term_b1427_5_rib_cplx → 5 EF-G.GDP + 5 EF-Tu.GDP + 5 RF1_mono_inact + 5 RF3_mono.GDP_inact + 5 Rrf_mono_inact + 5 b1427 [aa] + b1427_mRNA_2 + 5 GDP C10H12N5O11P2 + 5 gln2_tRNA + 15 H+ + 15 Phosphate + 5 rib_70 | several | - | - | -
tl_term_b1427_5_rib_RF2_1 | 5 RF2_mono + 5 RF3_mono.GDP + 5 Rrf_mono + rib_70_elo2_b1427_5_cplx ⇌ tl_term_b1427_5_rib_cplx2 | several | - | - | -
tl_term_b1427_5_rib_RF2_2 | 5 GTP C10H12N5O14P3 + 10 H2O + tl_term_b1427_5_rib_cplx2 → 5 EF-G.GDP + 5 EF-Tu.GDP + 5 RF2_mono_inact + 5 RF3_mono.GDP_inact + 5 Rrf_mono_inact + 5 b1427 [aa] + b1427_mRNA_2 + 5 GDP C10H12N5O11P2 + 5 gln2_tRNA + 15 H+ + 15 Phosphate + 5 rib_70 | several | - | - | -
tl_term_b1479_16_rib1 | 16 RF1_mono + 16 RF3_mono.GDP + 16 Rrf_mono + rib_70_elo2_b1479_16_cplx ⇌ tl_term_b1479_16_rib_cplx | several | - | - | -
tl_term_b1479_16_rib2 | 16 GTP C10H12N5O14P3 + 32 H2O + tl_term_b1479_16_rib_cplx → 16 EF-G.GDP + 16 EF-Tu.GDP + 16 RF1_mono_inact + 16 RF3_mono.GDP_inact + 16 Rrf_mono_inact + 16 b1479 [aa] + b1479_mRNA_2 + 16 GDP C10H12N5O11P2 + 48 H+ + 16 ile1_tRNA + 48 Phosphate + 16 rib_70 | several | - | - | -
b1479_CONV2 | b1479_mRNA_2 → b1479_mRNA_1 | several | - | - | -
tl_term_b1479_16_rib_RF2_1 | 16 RF2_mono + 16 RF3_mono.GDP + 16 Rrf_mono + rib_70_elo2_b1479_16_cplx ⇌ tl_term_b1479_16_rib_cplx2 | several | - | - | -
tl_term_b1479_16_rib_RF2_2 | 16 GTP C10H12N5O14P3 + 32 H2O + tl_term_b1479_16_rib_cplx2 → 16 EF-G.GDP + 16 EF-Tu.GDP + 16 RF2_mono_inact + 16 RF3_mono.GDP_inact + 16 Rrf_mono_inact + 16 b1479 [aa] + b1479_mRNA_2 + 16 GDP C10H12N5O11P2 + 48 H+ + 16 ile1_tRNA + 48 Phosphate + 16 rib_70 | several | - | - | -
tl_term_b1479_1_rib1 | RF1_mono + RF3_mono.GDP + Rrf_mono + rib_70_elo2_b1479_1_cplx ⇌ tl_term_b1479_1_rib_cplx | several | - | - | -
tl_term_b1479_1_rib2 | GTP C10H12N5O14P3 + 2 H2O + tl_term_b1479_1_rib_cplx → EF-G.GDP + EF-Tu.GDP + RF1_mono_inact + RF3_mono.GDP_inact + Rrf_mono_inact + b1479 [aa] + b1479_mRNA_2 + GDP C10H12N5O11P2 + 3 H+ + ile1_tRNA + 3 Phosphate + rib_70 | several | - | - | -
tl_term_b1479_1_rib_RF2_1 | RF2_mono + RF3_mono.GDP + Rrf_mono + rib_70_elo2_b1479_1_cplx ⇌ tl_term_b1479_1_rib_cplx2 | several | - | - | -
tl_term_b1479_1_rib_RF2_2 | GTP C10H12N5O14P3 + 2 H2O + tl_term_b1479_1_rib_cplx2 → EF-G.GDP + EF-Tu.GDP + RF2_mono_inact + RF3_mono.GDP_inact + Rrf_mono_inact + b1479 [aa] + b1479_mRNA_2 + GDP C10H12N5O11P2 + 3 H+ + ile1_tRNA + 3 Phosphate + rib_70 | several | - | - | -
tl_term_b1479_33_rib1 | 33 RF1_mono + 33 RF3_mono.GDP + 33 Rrf_mono + rib_70_elo2_b1479_33_cplx ⇌ tl_term_b1479_33_rib_cplx | several | - | - | -
tl_term_b1479_33_rib2 | 33 GTP C10H12N5O14P3 + 66 H2O + tl_term_b1479_33_rib_cplx → 33 EF-G.GDP + 33 EF-Tu.GDP + 33 RF1_mono_inact + 33 RF3_mono.GDP_inact + 33 Rrf_mono_inact + 33 b1479 [aa] + b1479_mRNA_2 + 33 GDP C10H12N5O11P2 + 99 H+ + 33 ile1_tRNA + 99 Phosphate + 33 rib_70 | several | - | - | -
tl_term_b1479_33_rib_RF2_1 | 33 RF2_mono + 33 RF3_mono.GDP + 33 Rrf_mono + rib_70_elo2_b1479_33_cplx ⇌ tl_term_b1479_33_rib_cplx2 | several | - | - | -
tl_term_b1479_33_rib_RF2_2 | 33 GTP C10H12N5O14P3 + 66 H2O + tl_term_b1479_33_rib_cplx2 → 33 EF-G.GDP + 33 EF-Tu.GDP + 33 RF2_mono_inact + 33 RF3_mono.GDP_inact + 33 Rrf_mono_inact + 33 b1479 [aa] + b1479_mRNA_2 + 33 GDP C10H12N5O11P2 + 99 H+ + 33 ile1_tRNA + 99 Phosphate + 33 rib_70 | several | - | - | -
tl_term_b1480_1_rib1 | RF1_mono + RF3_mono.GDP + Rrf_mono + rib_70_elo2_b1480_1_cplx ⇌ tl_term_b1480_1_rib_cplx | several | - | - | -
tl_term_b1480_1_rib2 | GTP C10H12N5O14P3 + 2 H2O + tl_term_b1480_1_rib_cplx → EF-G.GDP + EF-Tu.GDP + RF1_mono_inact + RF3_mono.GDP_inact + Rrf_mono_inact + b1480 [aa] + b1480_mRNA_2 + GDP C10H12N5O11P2 + 3 H+ + lys1_tRNA + 3 Phosphate + rib_70 | several | - | - | -
tl_term_b1480_1_rib_RF2_1 | RF2_mono + RF3_mono.GDP + Rrf_mono + rib_70_elo2_b1480_1_cplx ⇌ tl_term_b1480_1_rib_cplx2 | several | - | - | -
tl_term_b1480_1_rib_RF2_2 | GTP C10H12N5O14P3 + 2 H2O + tl_term_b1480_1_rib_cplx2 → EF-G.GDP + EF-Tu.GDP + RF2_mono_inact + RF3_mono.GDP_inact + Rrf_mono_inact + b1480 [aa] + b1480_mRNA_2 + GDP C10H12N5O11P2 + 3 H+ + lys1_tRNA + 3 Phosphate + rib_70 | several | - | - | -
tl_term_b1480_2_rib1 | 2 RF1_mono + 2 RF3_mono.GDP + 2 Rrf_mono + rib_70_elo2_b1480_2_cplx ⇌ tl_term_b1480_2_rib_cplx | several | - | - | -
tl_term_b1480_2_rib2 | 2 GTP C10H12N5O14P3 + 4 H2O + tl_term_b1480_2_rib_cplx → 2 EF-G.GDP + 2 EF-Tu.GDP + 2 RF1_mono_inact + 2 RF3_mono.GDP_inact + 2 Rrf_mono_inact + 2 b1480 [aa] + b1480_mRNA_2 + 2 GDP C10H12N5O11P2 + 6 H+ + 2 lys1_tRNA + 6 Phosphate + 2 rib_70 | several | - | - | -
tl_term_b1480_2_rib_RF2_1 | 2 RF2_mono + 2 RF3_mono.GDP + 2 Rrf_mono + rib_70_elo2_b1480_2_cplx ⇌ tl_term_b1480_2_rib_cplx2 | several | - | - | -
tl_term_b1480_2_rib_RF2_2 | 2 GTP C10H12N5O14P3 + 4 H2O + tl_term_b1480_2_rib_cplx2 → 2 EF-G.GDP + 2 EF-Tu.GDP + 2 RF2_mono_inact + 2 RF3_mono.GDP_inact + 2 Rrf_mono_inact + 2 b1480 [aa] + b1480_mRNA_2 + 2 GDP C10H12N5O11P2 + 6 H+ + 2 lys1_tRNA + 6 Phosphate + 2 rib_70 | several | - | - | -
tl_term_b1481_1_rib1 | RF1_mono + RF3_mono.GDP + Rrf_mono + rib_70_elo2_b1481_1_cplx ⇌ tl_term_b1481_1_rib_cplx | several | - | - | -
tl_term_b1481_1_rib2 | GTP C10H12N5O14P3 + 2 H2O + tl_term_b1481_1_rib_cplx → EF-G.GDP + EF-Tu.GDP + RF1_mono_inact + RF3_mono.GDP_inact + Rrf_mono_inact + b1481 [aa] + b1481_mRNA_2 + GDP C10H12N5O11P2 + 3 H+ + leuU_tRNA + 3 Phosphate + rib_70 | several | - | - | -
tl_term_b1481_1_rib_RF2_1 | RF2_mono + RF3_mono.GDP + Rrf_mono + rib_70_elo2_b1481_1_cplx ⇌ tl_term_b1481_1_rib_cplx2 | several | - | - | -
tl_term_b1481_1_rib_RF2_2 | GTP C10H12N5O14P3 + 2 H2O + tl_term_b1481_1_rib_cplx2 → EF-G.GDP + EF-Tu.GDP + RF2_mono_inact + RF3_mono.GDP_inact + Rrf_mono_inact + b1481 [aa] + b1481_mRNA_2 + GDP C10H12N5O11P2 + 3 H+ + leuU_tRNA + 3 Phosphate + rib_70 | several | - | - | -
tl_term_b1481_2_rib1 | 2 RF1_mono + 2 RF3_mono.GDP + 2 Rrf_mono + rib_70_elo2_b1481_2_cplx ⇌ tl_term_b1481_2_rib_cplx | several | - | - | -
tl_term_b1481_2_rib2 | 2 GTP C10H12N5O14P3 + 4 H2O + tl_term_b1481_2_rib_cplx → 2 EF-G.GDP + 2 EF-Tu.GDP + 2 RF1_mono_inact + 2 RF3_mono.GDP_inact + 2 Rrf_mono_inact + 2 b1481 [aa] + b1481_mRNA_2 + 2 GDP C10H12N5O11P2 + 6 H+ + 2 leuU_tRNA + 6 Phosphate + 2 rib_70 | several | - | - | -
tl_term_b1481_2_rib_RF2_1 | 2 RF2_mono + 2 RF3_mono.GDP + 2 Rrf_mono + rib_70_elo2_b1481_2_cplx ⇌ tl_term_b1481_2_rib_cplx2 | several | - | - | -
tl_term_b1481_2_rib_RF2_2 | 2 GTP C10H12N5O14P3 + 4 H2O + tl_term_b1481_2_rib_cplx2 → 2 EF-G.GDP + 2 EF-Tu.GDP + 2 RF2_mono_inact + 2 RF3_mono.GDP_inact + 2 Rrf_mono_inact + 2 b1481 [aa] + b1481_mRNA_2 + 2 GDP C10H12N5O11P2 + 6 H+ + 2 leuU_tRNA + 6 Phosphate + 2 rib_70 | several | - | - | -
tl_term_b1481_4_rib1 | 4 RF1_mono + 4 RF3_mono.GDP + 4 Rrf_mono + rib_70_elo2_b1481_4_cplx ⇌ tl_term_b1481_4_rib_cplx | several | - | - | -
tl_term_b1481_4_rib2 | 4 GTP C10H12N5O14P3 + 8 H2O + tl_term_b1481_4_rib_cplx → 4 EF-G.GDP + 4 EF-Tu.GDP + 4 RF1_mono_inact + 4 RF3_mono.GDP_inact + 4 Rrf_mono_inact + 4 b1481 [aa] + b1481_mRNA_2 + 4 GDP C10H12N5O11P2 + 12 H+ + 4 leuU_tRNA + 12 Phosphate + 4 rib_70 | several | - | - | -
tl_term_b1481_4_rib_RF2_1 | 4 RF2_mono + 4 RF3_mono.GDP + 4 Rrf_mono + rib_70_elo2_b1481_4_cplx ⇌ tl_term_b1481_4_rib_cplx2 | several | - | - | -
tl_term_b1481_4_rib_RF2_2 | 4 GTP C10H12N5O14P3 + 8 H2O + tl_term_b1481_4_rib_cplx2 → 4 EF-G.GDP + 4 EF-Tu.GDP + 4 RF2_mono_inact + 4 RF3_mono.GDP_inact + 4 Rrf_mono_inact + 4 b1481 [aa] + b1481_mRNA_2 + 4 GDP C10H12N5O11P2 + 12 H+ + 4 leuU_tRNA + 12 Phosphate + 4 rib_70 | several | - | - | -
tl_term_b1523_1_rib1 | RF1_mono + RF3_mono.GDP + Rrf_mono + rib_70_elo2_b1523_1_cplx ⇌ tl_term_b1523_1_rib_cplx | several | - | - | -
tl_term_b1523_1_rib2 | GTP C10H12N5O14P3 + 2 H2O + tl_term_b1523_1_rib_cplx → EF-G.GDP + EF-Tu.GDP + RF1_mono_inact + RF3_mono.GDP_inact + Rrf_mono_inact + b1523 [aa] + b1523_mRNA_2 + GDP C10H12N5O11P2 + 3 H+ + 3 Phosphate + proM_tRNA + rib_70 | several | - | - | -
b1523_CONV2 | b1523_mRNA_2 → b1523_mRNA_1 | several | - | - | -
tl_term_b1523_3_rib1 | 3 RF1_mono + 3 RF3_mono.GDP + 3 Rrf_mono + rib_70_elo2_b1523_3_cplx ⇌ tl_term_b1523_3_rib_cplx | several | - | - | -
tl_term_b1523_3_rib2 | 3 GTP C10H12N5O14P3 + 6 H2O + tl_term_b1523_3_rib_cplx → 3 EF-G.GDP + 3 EF-Tu.GDP + 3 RF1_mono_inact + 3 RF3_mono.GDP_inact + 3 Rrf_mono_inact + 3 b1523 [aa] + b1523_mRNA_2 + 3 GDP C10H12N5O11P2 + 9 H+ + 9 Phosphate + 3 proM_tRNA + 3 rib_70 | several | - | - | -
tl_term_b1523_7_rib1 | 7 RF1_mono + 7 RF3_mono.GDP + 7 Rrf_mono + rib_70_elo2_b1523_7_cplx ⇌ tl_term_b1523_7_rib_cplx | several | - | - | -
tl_term_b1523_7_rib2 | 7 GTP C10H12N5O14P3 + 14 H2O + tl_term_b1523_7_rib_cplx → 7 EF-G.GDP + 7 EF-Tu.GDP + 7 RF1_mono_inact + 7 RF3_mono.GDP_inact + 7 Rrf_mono_inact + 7 b1523 [aa] + b1523_mRNA_2 + 7 GDP C10H12N5O11P2 + 21 H+ + 21 Phosphate + 7 proM_tRNA + 7 rib_70 | several | - | - | -
tl_term_b1524_18_rib1 | 18 RF1_mono + 18 RF3_mono.GDP + 18 Rrf_mono + rib_70_elo2_b1524_18_cplx ⇌ tl_term_b1524_18_rib_cplx | several | - | - | -
tl_term_b1524_18_rib2 | 18 GTP C10H12N5O14P3 + 36 H2O + tl_term_b1524_18_rib_cplx → 18 EF-G.GDP + 18 EF-Tu.GDP + 18 RF1_mono_inact + 18 RF3_mono.GDP_inact + 18 Rrf_mono_inact + 18 b1524 [aa] + b1524_mRNA_2 + 18 GDP C10H12N5O11P2 + 54 H+ + 54 Phosphate + 18 rib_70 + 18 tyr1_tRNA | several | - | - | -
b1524_CONV2 | b1524_mRNA_2 → b1524_mRNA_1 | several | - | - | -
tl_term_b1524_18_rib_RF2_1 | 18 RF2_mono + 18 RF3_mono.GDP + 18 Rrf_mono + rib_70_elo2_b1524_18_cplx ⇌ tl_term_b1524_18_rib_cplx2 | several | - | - | -
tl_term_b1524_18_rib_RF2_2 | 18 GTP C10H12N5O14P3 + 36 H2O + tl_term_b1524_18_rib_cplx2 → 18 EF-G.GDP + 18 EF-Tu.GDP + 18 RF2_mono_inact + 18 RF3_mono.GDP_inact + 18 Rrf_mono_inact + 18 b1524 [aa] + b1524_mRNA_2 + 18 GDP C10H12N5O11P2 + 54 H+ + 54 Phosphate + 18 rib_70 + 18 tyr1_tRNA | several | - | - | -
tl_term_b1524_1_rib1 | RF1_mono + RF3_mono.GDP + Rrf_mono + rib_70_elo2_b1524_1_cplx ⇌ tl_term_b1524_1_rib_cplx | several | - | - | -
tl_term_b1524_1_rib2 | GTP C10H12N5O14P3 + 2 H2O + tl_term_b1524_1_rib_cplx → EF-G.GDP + EF-Tu.GDP + RF1_mono_inact + RF3_mono.GDP_inact + Rrf_mono_inact + b1524 [aa] + b1524_mRNA_2 + GDP C10H12N5O11P2 + 3 H+ + 3 Phosphate + rib_70 + tyr1_tRNA | several | - | - | -
tl_term_b1524_1_rib_RF2_1 | RF2_mono + RF3_mono.GDP + Rrf_mono + rib_70_elo2_b1524_1_cplx ⇌ tl_term_b1524_1_rib_cplx2 | several | - | - | -
tl_term_b1524_1_rib_RF2_2 | GTP C10H12N5O14P3 + 2 H2O + tl_term_b1524_1_rib_cplx2 → EF-G.GDP + EF-Tu.GDP + RF2_mono_inact + RF3_mono.GDP_inact + Rrf_mono_inact + b1524 [aa] + b1524_mRNA_2 + GDP C10H12N5O11P2 + 3 H+ + 3 Phosphate + rib_70 + tyr1_tRNA | several | - | - | -
tl_term_b1524_9_rib1 | 9 RF1_mono + 9 RF3_mono.GDP + 9 Rrf_mono + rib_70_elo2_b1524_9_cplx ⇌ tl_term_b1524_9_rib_cplx | several | - | - | -
tl_term_b1524_9_rib2 | 9 GTP C10H12N5O14P3 + 18 H2O + tl_term_b1524_9_rib_cplx → 9 EF-G.GDP + 9 EF-Tu.GDP + 9 RF1_mono_inact + 9 RF3_mono.GDP_inact + 9 Rrf_mono_inact + 9 b1524 [aa] + b1524_mRNA_2 + 9 GDP C10H12N5O11P2 + 27 H+ + 27 Phosphate + 9 rib_70 + 9 tyr1_tRNA | several | - | - | -
tl_term_b1524_9_rib_RF2_1 | 9 RF2_mono + 9 RF3_mono.GDP + 9 Rrf_mono + rib_70_elo2_b1524_9_cplx ⇌ tl_term_b1524_9_rib_cplx2 | several | - | - | -